A KEGG organism pathway
Organism: Variovorax paradoxus EPS (Prokaryotes > Bacteria > Betaproteobacteria > Variovorax)
Projected from a reference pathway through KEGG orthologs, so not all of it need apply to this organism.

Genes
- Varpa_0531: Ku protein [K10979]
- Varpa_2795: Ku protein [K10979]
- Varpa_2798: Ku protein [K10979]
- Varpa_2796: DNA ligase D [K01971; EC 6.5.1.1]
- Varpa_0532: DNA ligase D [K01971; EC 6.5.1.1]
- Varpa_3838: ATP dependent DNA ligase [K01971; EC 6.5.1.1]

The pathway described above: Non-homologous end-joining - Variovorax paradoxus EPS
KEGG pathway vpe03450
Class: Genetic Information Processing > Replication and repair

Nonhomologous end joining (NHEJ) eliminates DNA double-strand breaks (DSBs) by direct ligation. NHEJ involves binding of the KU heterodimer to double-stranded DNA ends, recruitment of DNA-PKcs (MRX complex in yeast), processing of ends, and recruitment of the DNA ligase IV (LIG4)-XRCC4 complex, which brings about ligation. A recent study shows that bacteria accomplish NHEJ using just two proteins (Ku and DNA ligase), whereas eukaryotes require many factors. NHEJ repairs DSBs at all stages of the cell cycle, bringing about the ligation of two DNA DSBs without the need for sequence homology, and so is error-prone.
